One subsystem of Path2Models BMID000000141222, a genome-scale metabolic model of Geobacillus sp. (strain Y412MC61): 23 reactions and 43 genes.
The model assigns no subsystems; reactions are grouped by the KEGG pathway of their KEGG reaction, so a group may be only a fragment of its pathway. Arrows are two-way because the pipeline did not curate directions.

1. L-Phenylalanine:2-oxoglutarate aminotransferase, EC 2.6.1.1, 2.6.1.24, 2.6.1.42, 2.6.1.5, 2.6.1.57, 2.6.1.58, 2.6.1.60, 2.6.1.7, 2.6.1.9
   2-oxoglutarate + L-phenylalanine ⇌ keto-phenylpyruvate + L-glutamate  (intracellular)
   Genes: GYMC61_0482 or GYMC61_0507 or GYMC61_2857 or MetaCyc_GI3L_542_MONOMER or MetaCyc_GI3L_2697_MONOMER

2. L-phenylalanine:NAD+ oxidoreductase (deaminating), EC 1.4.1.20, 1.4.1.9
   H2O + NAD(+) + L-phenylalanine ⇌ H(+) + NADH(2-) + NH4(+) + keto-phenylpyruvate  (intracellular)
   Genes: GYMC61_2857 or GYMC61_0482 or GYMC61_0507

3. (2E)-3-(3-hydroxyphenyl)prop-2-enoate,NADH:oxygen oxidoreductase (2-hydroxylating), EC 1.14.13.127
   H(+) + NADH(2-) + 3-coumarate + dioxygen ⇌ 2,3-dihydroxy-trans-cinnamate + H2O + NAD(+)  (intracellular)
   Genes: GYMC61_2290 or GYMC61_2311

4. 3-(3-hydroxyphenyl)propanoate,NADH:oxygen oxidoreductase (2-hydroxylating), EC 1.14.13.127
   H2O + NAD(+) + 3-(2,3-dihydroxyphenyl)propanoate ⇌ H(+) + NADH(2-) + 3-(3-hydroxyphenyl)propanoate + dioxygen  (intracellular)
   Genes: GYMC61_2290 or GYMC61_2311

5. (S)-3-hydroxyacyl-CoA:NAD+ oxidoreductase, EC 1.1.1.157, 1.1.1.35
   H(+) + NADH(2-) + 3-oxoadipyl-CoA(5-) ⇌ 3-hydroxyadipyl-CoA + NAD(+)  (intracellular)
   Genes: GYMC61_2109 or GYMC61_2279 or GYMC61_2861 or GYMC61_3452 or MetaCyc_GI3L_3202_MONOMER

6. acetaldehyde:NAD+ oxidoreductase (CoA-acetylating), EC 1.2.1.10
   H(+) + NADH(2-) + acetyl-CoA(4-) ⇌ CoA + acetaldehyde + NAD(+)  (intracellular)
   Genes: GYMC61_2297 or MetaCyc_GI3L_1107_MONOMER or MetaCyc_GI3L_1321_MONOMER or MetaCyc_GI3L_2401_MONOMER or MetaCyc_GI3L_2858_MONOMER or MetaCyc_GI3L_2943_MONOMER or MetaCyc_GI3L_2968_MONOMER or MetaCyc_GI3L_2391_MONOMER

7. 4-hydroxy-2-oxopentanoate pyruvate-lyase (acetaldehyde-forming), EC 4.1.3.39
   pyruvate + acetaldehyde ⇌ 4-hydroxy-2-oxopentanoate  (intracellular)
   Genes: GYMC61_2298 or MetaCyc_GI3L_2392_MONOMER

8. R02601, EC 4.2.1.-, 4.2.1.80
   H2O + 2-Hydroxy-2,4-pentadienoate ⇌ 4-hydroxy-2-oxopentanoate  (intracellular)
   Genes: MetaCyc_GI3L_2390_MONOMER

9. Phenethylamine:oxygen oxidoreductase (deaminating), EC 1.4.3.21, 1.4.3.22, 1.4.3.4, 1.4.3.6
   H2O + dioxygen + phenylethylamine ⇌ NH4(+) + hydrogen peroxide + phenylacetaldehyde  (intracellular)
   Genes: GYMC61_1150

10. D-phenylalanine:acceptor oxidoreductase (deaminating), EC 1.4.99.1
   H2O + D-phenylalanine zwitterion + an oxidized electron acceptor ⇌ NH4(+) + keto-phenylpyruvate + AH2  (intracellular)
   Genes: GYMC61_2192

11. 2-phenylacetamide amidohydrolase, EC 3.5.1.4
   H(+) + H2O + 2-phenylacetamide ⇌ H(+) + NH4(+) + phenylacetate  (intracellular)
   Genes: GYMC61_0412

12. L-Phenylalanine:oxygen oxidoreductase (deaminating), EC 1.4.3.2
   H2O + dioxygen + L-phenylalanine ⇌ NH4(+) + keto-phenylpyruvate + hydrogen peroxide  (intracellular)
   Genes: GYMC61_0482 or GYMC61_0507 or GYMC61_2857

13. D-Phenylalanine:2-oxoglutarate aminotransferase, EC 2.6.1.21
   2-oxoglutarate + D-phenylalanine zwitterion ⇌ keto-phenylpyruvate + D-glutamate  (intracellular)
   Genes: GYMC61_1476

14. L-phenylalanine:pyruvate aminotransferase, EC 2.6.1.58
   pyruvate + L-phenylalanine ⇌ keto-phenylpyruvate + L-alanine zwitterion  (intracellular)
   Genes: GYMC61_0482 or GYMC61_0507 or GYMC61_2857

15. Phenylacetate:CoA ligase, EC 6.2.1.-, 6.2.1.30
   diphosphate(3-) + AMP + phenylacetyl-CoA(4-) ⇌ CoA + ATP + phenylacetate  (intracellular)
   Genes: GYMC61_2310 or GYMC61_2870 or MetaCyc_GI3L_2404_MONOMER or MetaCyc_GI3L_2976_MONOMER

16. L-Phenylalanine:oxygen 2-oxidoreductase (decarboxylating), EC 1.11.1.21, 1.11.1.7
   dioxygen + L-phenylalanine ⇌ CO(2) + 2-phenylacetamide  (intracellular)
   Genes: GYMC61_2535

17. phenylacetyl-CoA:oxygen oxidoreductase (1,2-epoxidizing), EC 1.14.13.149
   H2O + 2-(1,2-epoxy-1,2-dihydrophenyl)acetyl-CoA + NADP(+) ⇌ H(+) + dioxygen + phenylacetyl-CoA(4-) + NADPH  (intracellular)
   Genes: GYMC61_2833 or GYMC61_2866 or GYMC61_2867 or GYMC61_2868 or GYMC61_2869 or MetaCyc_GI3L_2975_MONOMER

18. 2-(1,2-epoxy-1,2-dihydrophenyl)acetyl-CoA isomerase, EC 5.3.3.18
   oxepin-CoA ⇌ 2-(1,2-epoxy-1,2-dihydrophenyl)acetyl-CoA  (intracellular)
   Genes: GYMC61_2517 or GYMC61_2863 or MetaCyc_GI3L_2969_MONOMER

19. Succinyl-CoA:acetyl-CoA C-acyltransferase, EC 2.3.1.-, 2.3.1.16, 2.3.1.174
   CoA + 3-oxoadipyl-CoA(5-) ⇌ acetyl-CoA(4-) + succinyl-CoA(5-)  (intracellular)
   Genes: GYMC61_3087

20. R09839
   CoA + 3-oxo-5,6-dehydrosuberyl-CoA ⇌ acetyl-CoA(4-) + 2,3-didehydroadipoyl-CoA  (intracellular)
   Genes: GYMC61_2517 or GYMC61_2863

21. 2-oxepin-2(3H)-ylideneacetyl-CoA hydrolyase, EC 3.7.1.16
   H2O + oxepin-CoA ⇌ 3-oxo-5,6-dehydrosuberyl-CoA semialdehyde  (intracellular)

22. 3-oxo-5,6-dehydrosuberyl-CoA semialdehyde:NADP+ oxidoreductase, EC 1.17.1.7
   H2O + 3-oxo-5,6-dehydrosuberyl-CoA semialdehyde + NADP(+) ⇌ 2 H(+) + 3-oxo-5,6-dehydrosuberyl-CoA + NADPH  (intracellular)

23. N-Benzoylglycine amidohydrolase, EC 3.5.1.32
   benzoate + glycine ⇌ N-benzoylglycine + H2O  (intracellular)
   Genes: MetaCyc_GI3L_1917_MONOMER

Subsystem: Phenylalanine metabolism